Murein Biosynthesis in Escherichia coli IAI39
Subsystem of EMBL GEMs Escherichia coli IAI39, a genome-scale metabolic model of Escherichia coli IAI39. It holds 13 reactions and 12 genes.
The model file names no subsystems; reactions are grouped by the subsystem or pathway that their identifiers have in BiGG, VMH, KEGG or MetaCyc, so a group may be only a fragment of its pathway.

1. N-Acetylneuraminate pyruvate-lyase, EC 2.5.1.56
   N-Acetyl-D-mannosamine + H2O + Phosphoenolpyruvate -> N-Acetylneuraminate + Phosphate  (cytosol)
   Genes: YP_002409353.1

2. Murein D,D-carboxypeptidase (murein5p3p) (periplasm), EC 3.4.16.4
   H2O + Two linked disacharide pentapeptide and tripeptide murein units (uncrosslinked, middle of chain) -> D-Alanine + Two linked disacharide tetrapeptide and tripeptide murein units (uncrosslinked, middle of chain)  (periplasm)
   Genes: YP_002406633.1 or YP_002406843.1 or YP_002407029.1 or YP_002409580.1

3. Murein L,D-carboxypeptidase (murein4p3p) (periplasm), EC 3.4.17.13
   H2O + Two linked disacharide tetrapeptide and tripeptide murein units (uncrosslinked, middle of chain) -> D-Alanine + Two linked disacharide tripeptide murein units (uncrosslinked, middle of chain)  (periplasm)

4. Murein polymerizing transglycosylase
   2 Undecaprenyl-diphospho-N-acetylmuramoyl-(N-acetylglucosamine)-L-ala-D-glu-meso-2,6-diaminopimeloyl-D-ala-D-ala [cytosol] -> 2 H+ [cytosol] + 2 Undecaprenyl diphosphate [cytosol] + Two linked disacharide pentapeptide murein units (uncrosslinked, middle of chain) [periplasm]
   Genes: YP_002406199.1 or YP_002408658.1 or YP_002409606.1 or YP_002409768.1 or (YP_002406199.1 and YP_002408057.1) or (YP_002408057.1 and YP_002408658.1) or (YP_002408057.1 and YP_002409768.1)

5. Murein crosslinking transpeptidase 1A:(A2pm->D-ala) (periplasm)
   Two linked disacharide pentapeptide murein units (uncrosslinked, middle of chain) -> D-Alanine + Two disacharide linked murein units, pentapeptide crosslinked tetrapeptide (A2pm->D-ala) (middle of chain)  (periplasm)
   Genes: YP_002406136.1 or YP_002406199.1 or YP_002406636.1 or YP_002409768.1

6. Murein D,D-carboxypeptidase (murein5px4p) (periplasm), EC 3.4.16.4
   H2O + Two disacharide linked murein units, pentapeptide crosslinked tetrapeptide (A2pm->D-ala) (middle of chain) -> D-Alanine + Two disacharide linked murein units, tetrapeptide corsslinked tetrapeptide (A2pm->D-ala) (middle of chain)  (periplasm)
   Genes: YP_002406633.1 or YP_002406843.1 or YP_002407029.1 or YP_002409580.1

7. Murein L,D-carboxypeptidase (murein5px4p) (periplasm), EC 3.4.17.13
   H2O + Two disacharide linked murein units, pentapeptide crosslinked tetrapeptide (A2pm->D-ala) (middle of chain) -> D-Alanyl-D-alanine + Two disacharide linked murein units, tripeptide crosslinked tetrapeptide (A2pm->D-ala) (middle of chain)  (periplasm)

8. Murein crosslinking transpeptidase 1B:(A2pm->A2pm) (periplasm)
   Two linked disacharide pentapeptide murein units (uncrosslinked, middle of chain) -> D-Alanyl-D-alanine + Two disacharide linked murein units, pentapeptide corsslinked tripeptide (A2pm->A2pm) (middle of chain)  (periplasm)
   Genes: YP_002406199.1 or YP_002409768.1

9. Murein D,D-carboxypeptidase (murein5p5p) (periplasm), EC 3.4.16.4
   H2O + Two linked disacharide pentapeptide murein units (uncrosslinked, middle of chain) -> D-Alanine + Two linked disacharide pentapeptide and tetrapeptide murein units (uncrosslinked, middle of chain)  (periplasm)
   Genes: YP_002406633.1 or YP_002406843.1 or YP_002407029.1 or YP_002409580.1

10. Murein D,D-carboxypeptidase (murein5p4p) (periplasm), EC 3.4.16.4
   H2O + Two linked disacharide pentapeptide and tetrapeptide murein units (uncrosslinked, middle of chain) -> D-Alanine + Two linked disacharide tetrapeptide murein units (uncrosslinked, middle of chain)  (periplasm)
   Genes: YP_002406633.1 or YP_002406843.1 or YP_002407029.1 or YP_002409580.1

11. Murein polymerizing transglycosylase 2 (three linked units)
   Undecaprenyl-diphospho-N-acetylmuramoyl-(N-acetylglucosamine)-L-ala-D-glu-meso-2,6-diaminopimeloyl-D-ala-D-ala [cytosol] + Two linked disacharide pentapeptide murein units (uncrosslinked, middle of chain) [periplasm] -> H+ [cytosol] + Undecaprenyl diphosphate [cytosol] + Three linked disacharide pentapeptide murein units (uncrosslinked, middle of chain) [periplasm]
   Genes: YP_002406199.1 or YP_002408658.1 or YP_002409606.1 or YP_002409768.1 or (YP_002406199.1 and YP_002408057.1) or (YP_002408057.1 and YP_002408658.1) or (YP_002408057.1 and YP_002409768.1)

12. Murein crosslinking transpeptidase 1A:(A2pm->D-ala) (periplasm)
   Three linked disacharide pentapeptide murein units (uncrosslinked, middle of chain) -> 2 D-Alanine + Three disacharide linked murein units (pentapeptide crosslinked tetrapeptide (A2pm->D-ala) tetrapeptide corsslinked tetrapeptide (A2pm->D-ala)) (middle of chain)  (periplasm)
   Genes: YP_002406136.1 or YP_002406199.1 or YP_002406636.1 or YP_002409768.1

13. Murein D,D-carboxypeptidase (murein5px4px4p) (periplasm), EC 3.4.16.4
   H2O + Three disacharide linked murein units (pentapeptide crosslinked tetrapeptide (A2pm->D-ala) tetrapeptide corsslinked tetrapeptide (A2pm->D-ala)) (middle of chain) -> D-Alanine + Three disacharide linked murein units (tetrapeptide crosslinked tetrapeptide (A2pm->D-ala) & tetrapeptide corsslinked tetrapeptide (A2pm->D-ala)) (middle of chain)  (periplasm)
   Genes: YP_002406633.1 or YP_002406843.1 or YP_002407029.1 or YP_002409580.1

Genes: YP_002409353.1, YP_002406136.1, YP_002406199.1, YP_002406636.1, YP_002409768.1, YP_002406633.1, YP_002406843.1, YP_002407029.1, YP_002409580.1, YP_002408658.1, YP_002409606.1, YP_002408057.1